AGORA2 Haemophilus parahaemolyticus G321: Folate metabolism
Organism: Haemophilus parahaemolyticus G321
19 reactions and 13 genes.
Reactions are grouped by the subsystem they have in other AGORA2 strains.

1. 4-amino-4-deoxychorismate synthase (ADCS), EC 2.6.1.85
   chorismate + L-glutamine → 4-amino-4-deoxychorismate + L-glutamate  (cytoplasm)
   Genes: BN1185_RS06300 or BN1185_RS03930 or BN1185_RS07845

2. 4-aminobenzoate synthase (ADCL), EC 4.1.3.38
   4-amino-4-deoxychorismate → 4-Aminobenzoate + H+ + Pyruvate  (cytoplasm)
   Genes: BN1185_RS07850

3. dihydropteroate synthase (DHPS), EC 2.5.1.15
   2-Amino-4-hydroxy-6-hydroxymethyl-7,8-dihydropteridine + 4-Aminobenzoate → Dihydropteroate + H2O  (cytoplasm)
   Genes: BN1185_RS07505

4. dihydrofolate synthase (DHFS), EC 6.3.2.12
   ATP + Dihydropteroate + L-glutamate → ADP + 7,8-Dihydrofolate + H+ + phosphate  (cytoplasm)
   Genes: BN1185_RS01425 and BN1185_RS01425

5. dihydrofolate reductase (DHFOR2), EC 1.5.1.3
   7,8-Dihydrofolate + NADP+ ⇌ Folate + NADPH  (cytoplasm)
   Genes: BN1185_RS02010

6. Dihydrofolate Reductase (DHFR), EC 1.5.1.3
   7,8-Dihydrofolate + H+ + NADPH ⇌ NADP+ + 5,6,7,8-Tetrahydrofolate  (cytoplasm)
   Genes: BN1185_RS02010

7. TetrahydrofolateL-glutamate gamma-ligase (ADP-forming) (FPGS_tm), EC 6.3.2.17
   ATP + L-glutamate + 5,6,7,8-Tetrahydrofolate → ADP + H+ + phosphate + Tetrahydrofolyl-[Glu](2)  (cytoplasm)
   Genes: BN1185_RS01425 and BN1185_RS01425

8. dihydropteroate synthase (FOLD3), EC 2.5.1.15
   2-Amino-4-hydroxy-6-hydroxymethyl-7,8-dihydropteridine diphosphate + 4-Aminobenzoate → Dihydropteroate + Diphosphate  (cytoplasm)
   Genes: BN1185_RS07505

9. Folylpolyglutamate Synthetase (10Fthf) (FPGS7), EC 6.3.2.17
   10-Formyltetrahydrofolate + ATP + 4 L-glutamate → 10-formyltetrahydrofolate-[Glu](5) + ADP + 3 H2O + H+ + phosphate  (cytoplasm)
   Genes: BN1185_RS01425 and BN1185_RS01425

10. dihydroneopterin aldolase (DHNPA), EC 4.1.2.25
   Dihydroneopterin → 2-Amino-4-hydroxy-6-hydroxymethyl-7,8-dihydropteridine + glycolaldehyde  (cytoplasm)
   Genes: BN1185_RS04645

11. 2-amino-4-hydroxy-6-hydroxymethyldihydropteridine diphosphokinase (HPPK), EC 2.7.6.3
   2-Amino-4-hydroxy-6-hydroxymethyl-7,8-dihydropteridine + ATP → 2-Amino-4-hydroxy-6-hydroxymethyl-7,8-dihydropteridine diphosphate + AMP + H+  (cytoplasm)
   Genes: BN1185_RS03545

12. 5-Formethyltetrahydrofolate Cyclo-Ligase (FTHFCL), EC 6.3.3.2
   5-formyltetrahydrofolate(2-) + ATP → ADP + 5,10-Methenyltetrahydrofolate + phosphate  (cytoplasm)
   Genes: BN1185_RS04385

13. Methenyltetrahydrofolate Cyclohydrolase (MTHFC), EC 3.5.4.9
   H2O + 5,10-Methenyltetrahydrofolate ⇌ 10-Formyltetrahydrofolate + H+  (cytoplasm)
   Genes: BN1185_RS05715 and BN1185_RS05715

14. Methylenetetrahydrofolate Dehydrogenase (NADP) (MTHFD), EC 1.5.1.5
   5,10-Methylenetetrahydrofolate + NADP+ ⇌ 5,10-Methenyltetrahydrofolate + NADPH  (cytoplasm)
   Genes: BN1185_RS05715 and BN1185_RS05715

15. methylenetetrahydrofolate reductase NADPH2 (METFR), EC 1.5.1.20
   5-Methyltetrahydrofolate + NADP+ ⇌ 2 H+ + 5,10-Methylenetetrahydrofolate + NADPH  (cytoplasm)
   Genes: BN1185_RS02570

16. GTP 7, 8-8, 9-Dihydrolase (r0120), EC 3.5.4.16
   GTP + H2O → Formamidopyrimidine nucleoside triphosphate  (cytoplasm)
   Genes: BN1185_RS00960

17. Formamidopyrimidine Nucleoside Triphosphate 7, 8-8, 9-Dihydrolase (r0775), EC 3.5.4.16
   Formamidopyrimidine nucleoside triphosphate + H2O → 2,5-Diaminopyrimidine nucleoside triphosphate + Formate + H+  (cytoplasm)
   Genes: BN1185_RS00960

18. GTP 7, 8-8, 9-Dihydrolase (r0777), EC 3.5.4.16
   2,5-Diaminopyrimidine nucleoside triphosphate → 2,5-Diamino-6-(5-triphosphoryl-3,4-trihydroxy-2-oxopentyl)- amino-4-oxopyrimidine  (cytoplasm)
   Genes: BN1185_RS00960

19. 2-Amino-4-Hydroxy-6- (Erythro-1, 2, 3-Trihydroxypropyl) Dihydropteridine Triphosphate 7, 8-8, 9-Dihydrolase (r0708), EC 3.5.4.16
   7,8-dihydroneopterin 3-triphosphate(4-) + H2O → 2,5-Diamino-6-(5-triphosphoryl-3,4-trihydroxy-2-oxopentyl)- amino-4-oxopyrimidine  (cytoplasm)
   Genes: BN1185_RS00960